model_3HP (SysBioChalmers/workshops): Purine metabolism
Organism: Saccharomyces cerevisiae S288C
80 reactions and 62 genes.

1. 3',5'-cyclic-nucleotide phosphodiesterase (r_0034), EC 3.1.4.53
   3',5'-cyclic dAMP + H2O => dAMP + H+  (cytoplasm)
   Genes: PDE2 [YOR360C]

2. 3',5'-cyclic-nucleotide phosphodiesterase (r_0035), EC 3.1.4.53
   3',5'-cyclic IMP + H2O => H+ + IMP  (cytoplasm)
   Genes: PDE2 [YOR360C]

3. 5'-nucleotidase (IMP) (r_0077), EC 3.1.3.99
   H2O + IMP => inosine + phosphate  (cytoplasm)
   Genes: ISN1 [YOR155C]

4. inosine phosphorylase (r_0951), EC 2.4.2.1
   inosine + phosphate <=> alpha-D-ribose 1-phosphate(2-) + hypoxanthine  (cytoplasm)
   Genes: PNP1 [YLR209C]

5. phosphopentomutase (r_0907), EC 5.4.2.2, 5.4.2.7
   alpha-D-ribose 1-phosphate(2-) <=> ribose-5-phosphate  (cytoplasm)
   Genes: PGM1 [YKL127W] or PGM2 [YMR105C] or PRM15 [YMR278W]

6. phosphoribosylpyrophosphate synthetase (r_0916), EC 2.7.6.1
   ATP + ribose-5-phosphate => AMP + H+ + PRPP  (cytoplasm)
   Genes: (PRS1 [YKL181W] and PRS2 [YER099C]) or (PRS1 [YKL181W] and PRS3 [YHL011C]) or (PRS1 [YKL181W] and PRS4 [YBL068W]) or (PRS2 [YER099C] and PRS5 [YOL061W]) or (PRS4 [YBL068W] and PRS5 [YOL061W])

7. adenine phosphoribosyltransferase (r_0139), EC 2.4.2.7
   adenine + PRPP => AMP + diphosphate  (cytoplasm)
   Genes: APT2 [YDR441C] or APT1 [YML022W]

8. guanine phosphoribosyltransferase (r_0527), EC 2.4.2.8
   guanine + PRPP => diphosphate + GMP  (cytoplasm)
   Genes: HPT1 [YDR399W]

9. guanylate kinase (r_0528), EC 2.7.4.8
   ATP + GMP => ADP + GDP  (cytoplasm)
   Genes: GUK1 [YDR454C]

10. guanylate kinase (GMP:dATP) (r_0529), EC 2.7.4.8
   dATP + GMP <=> dADP + GDP  (cytoplasm)
   Genes: GUK1 [YDR454C]

11. nucleoside diphosphate kinase (r_0796), EC 2.7.4.6
   ATP + dADP => ADP + dATP  (cytoplasm)
   Genes: YNK1 [YKL067W]

12. hypoxanthine phosphoribosyltransferase (Hypoxanthine) (r_0562), EC 2.4.2.8
   hypoxanthine + PRPP => diphosphate + IMP  (cytoplasm)
   Genes: HPT1 [YDR399W]

13. adenylosuccinate synthase (r_0153), EC 6.3.4.4
   GTP + IMP + L-aspartate => adenylo-succinate + GDP + 2 H+ + phosphate  (cytoplasm)
   Genes: ADE12 [YNL220W]

14. adenylosuccinate lyase (r_0152), EC 4.3.2.2
   adenylo-succinate <=> AMP + fumarate  (cytoplasm)
   Genes: ADE13 [YLR359W]

15. IMP dehydrogenase (r_0565), EC 1.1.1.205
   H2O + IMP + NAD => H+ + NADH + xanthosine-5-phosphate  (cytoplasm)
   Genes: IMD2 [YHR216W] or IMD3 [YLR432W] or IMD4 [YML056C]

16. GMP synthase (r_0514), EC 6.3.5.2
   ATP + H2O + L-glutamine + xanthosine-5-phosphate => AMP + diphosphate + GMP + 2 H+ + L-glutamate  (cytoplasm)
   Genes: GUA1 [YMR217W]

17. inosine monophosphate cyclohydrolase (r_0570), EC 2.1.2.3, 3.5.4.10
   phosphoribosyl-formamido-carboxamide <=> H2O + IMP  (cytoplasm)
   Genes: ADE16 [YLR028C] or ADE17 [YMR120C]

18. phosphoribosylpyrophosphate amidotransferase (r_0915), EC 2.4.2.14
   H2O + L-glutamine + PRPP => 5-phosphoribosylamine + diphosphate + L-glutamate  (cytoplasm)
   Genes: ADE4 [YMR300C]

19. phosphoribosylglycinamidine synthetase (r_0914), EC 6.3.3.1, 6.3.4.13
   5-phosphoribosylamine + ATP + L-glycine => 5-phospho-ribosyl-glycineamide + ADP + H+ + phosphate  (cytoplasm)
   Genes: ADE57 [YGL234W]

20. glycinamide ribotide transformylase (r_0499), EC 2.1.2.2
   10-formyl-THF + 5-phospho-ribosyl-glycineamide => 5'-phosphoribosyl-N-formylglycineamide + H+ + THF  (cytoplasm)
   Genes: ADE8 [YDR408C]

21. 5'-phosphoribosylformyl glycinamidine synthetase (r_0079), EC 6.3.5.3
   5'-phosphoribosyl-N-formylglycineamide + ATP + H2O + L-glutamine => 5'-phosphoribosyl-N-formylglycineamidine + ADP + H+ + L-glutamate + phosphate  (cytoplasm)
   Genes: ADE6 [YGR061C]

22. phopshoribosylaminoimidazole synthetase (r_0855), EC 6.3.3.1, 6.3.4.13
   5'-phosphoribosyl-N-formylglycineamidine + ATP => 5'-phosphoribosyl-5-aminoimidazole + ADP + 2 H+ + phosphate  (cytoplasm)
   Genes: ADE57 [YGL234W]

23. phosphoribosylaminoimidazole-carboxylase (r_0911), EC 4.1.1.21
   5'-phosphoribosyl-5-aminoimidazole + ATP + CO2 + H2O => ADP + H+ + phosphate + phosphoribosyl-carboxy-aminoimidazole  (cytoplasm)
   Genes: ADE2 [YOR128C]

24. phosphoribosyl amino imidazolesuccinocarbozamide synthetase (r_0908), EC 6.3.2.6
   ATP + L-aspartate + phosphoribosyl-carboxy-aminoimidazole => 5'-phosphoribosyl-4-(N-succinocarboxamide)-5-aminoimidazole + ADP + H+ + phosphate  (cytoplasm)
   Genes: ADE1 [YAR015W]

25. adenylosuccinate lyase (AICAR) (r_0151), EC 4.3.2.2
   5'-phosphoribosyl-4-(N-succinocarboxamide)-5-aminoimidazole => AICAR + fumarate  (cytoplasm)
   Genes: ADE13 [YLR359W]

26. phosphoribosylaminoimidazolecarboxamide formyltransferase (r_0912), EC 2.1.2.3, 3.5.4.10
   10-formyl-THF + AICAR <=> phosphoribosyl-formamido-carboxamide + THF  (cytoplasm)
   Genes: ADE16 [YLR028C] or ADE17 [YMR120C]

27. guanosine phosphorylase (r_0949), EC 2.4.2.1
   guanosine + phosphate <=> alpha-D-ribose 1-phosphate(2-) + guanine  (cytoplasm)
   Genes: PNP1 [YLR209C]

28. guanine deaminase (r_0526), EC 3.5.4.3
   guanine + H+ + H2O => 9H-xanthine + ammonium  (cytoplasm)
   Genes: GUD1 [YDL238C]

29. 3',5'-cyclic-nucleotide phosphodiesterase (r_0036), EC 3.1.4.53
   3',5'-cyclic GMP + H2O => GMP + H+  (cytoplasm)
   Genes: PDE2 [YOR360C]

30. 3',5'-cyclic-nucleotide phosphodiesterase (r_0037), EC 3.1.4.53
   3',5'-cyclic CMP + H2O => CMP + H+  (cytoplasm)
   Genes: PDE2 [YOR360C]

31. adenine deaminase (r_0138), EC 3.5.4.2
   adenine + H+ + H2O => ammonium + hypoxanthine  (cytoplasm)
   Genes: AAH1 [YNL141W]

32. adenosine deaminase (r_0140), EC 3.5.4.2
   adenosine + H+ + H2O => ammonium + inosine  (cytoplasm)
   Genes: AAH1 [YNL141W]

33. adenosine kinase (r_0142), EC 2.7.1.20
   adenosine + ATP => ADP + AMP + H+  (cytoplasm)
   Genes: ADO1 [YJR105W]

34. adenosine monophosphate deaminase (r_0143), EC 3.5.4.6
   AMP + H+ + H2O => ammonium + IMP  (cytoplasm)
   Genes: AMD1 [YML035C]

35. adenylate cyclase (r_0147), EC 4.6.1.1
   ATP => 3',5'-cyclic AMP + diphosphate  (cytoplasm)
   Genes: CYR1 [YJL005W]

36. 3',5'-cyclic-nucleotide phosphodiesterase (r_0033), EC 3.1.4.17, 3.1.4.53
   3',5'-cyclic AMP + H2O => AMP + H+  (cytoplasm)
   Genes: PDE1 [YGL248W] or PDE2 [YOR360C]

37. adenylate kinase (r_0148), EC 2.7.4.3
   AMP + ATP => 2 ADP  (cytoplasm)
   Genes: FAP7 [YDL166C] or ADK1 [YDR226W]

38. adenylate kinase (r_0149), EC 2.7.4.10
   AMP + ATP => 2 ADP  (mitochondrion)
   Genes: ADK2 [YER170W]

39. adenylate kinase (GTP) (r_0150), EC 2.7.4.10
   AMP + GTP <=> ADP + GDP  (mitochondrion)
   Genes: ADK2 [YER170W]

40. allantoinase, reaction (r_0190), EC 3.5.2.5
   allantoin + H2O <=> allantoate + H+  (cytoplasm)
   Genes: DAL1 [YIR027C]

41. allantoate amidinohydrolase (r_0189), EC 3.5.3.4
   allantoate + H2O <=> urea + ureidoglycolic acid  (cytoplasm)
   Genes: DAL2 [YIR029W]

42. ureidoglycolate hydrolase (r_1076), EC 4.3.2.3
   2 H+ + H2O + ureidoglycolic acid => 2 ammonium + CO2 + glyoxylate  (cytoplasm)
   Genes: DAL3 [YIR032C]

43. ATP adenylyltransferase (r_0222), EC 2.7.7.5, 2.7.7.53
   ADP + ATP + H+ => P(1),P(4)-bis(5'-adenosyl) tetraphosphate + phosphate  (cytoplasm)
   Genes: APA2 [YDR530C]

44. Ap4A hydrolase (r_0204), EC 3.6.1.29
   H2O + P(1),P(4)-bis(5'-adenosyl) tetraphosphate <=> 2 ADP + 2 H+  (cytoplasm)
   Genes: HNT2 [YDR305C]

45. ATP adenylyltransferase (r_0223), EC 2.7.7.5, 2.7.7.53
   ADP + GTP + H+ => P1-(5'-adenosyl),P4-(5'-guanosyl) tetraphosphate + phosphate  (cytoplasm)
   Genes: APA1 [YCL050C]

46. ATP adenylyltransferase (r_0224), EC 2.7.7.5, 2.7.7.53
   GDP + GTP + H+ => P(1),P(4)-bis(5'-guanosyl) tetraphosphate + phosphate  (cytoplasm)
   Genes: APA1 [YCL050C]

47. ATPase, cytosolic (r_0227), EC 3.6.1.5, 3.6.3.6
   ATP [cytoplasm] + H2O [cytoplasm] => ADP [cytoplasm] + H+ [extracellular] + phosphate [cytoplasm]
   Genes: (PMP1 [YCR024C-A] and PMP2 [YEL017C-A] and PMA1 [YGL008C]) or (PMP1 [YCR024C-A] and PMP2 [YEL017C-A] and PMA2 [YPL036W]) or YND1 [YER005W]

48. deoxyadenosine deaminase (r_0328), EC 3.5.4.2
   2'-deoxyadenosine + H+ + H2O => 2'-deoxyinosine + ammonium  (cytoplasm)
   Genes: AAH1 [YNL141W]

49. deoxyguanylate kinase (dGMP:ATP) (r_0330), EC 2.7.4.8
   ATP + dGMP <=> ADP + dGDP  (cytoplasm)
   Genes: GUK1 [YDR454C]

50. nucleoside diphosphate kinase (r_0798), EC 2.7.4.6
   ATP + dGDP => ADP + dGTP  (cytoplasm)
   Genes: YNK1 [YKL067W]

51. nucleoside diphosphatase (r_0788), EC 3.6.1.5
   ADP + H2O => AMP + H+ + phosphate  (cytoplasm)
   Genes: YND1 [YER005W]

52. nucleoside diphosphatase (r_0789), EC 3.6.1.5
   GDP + H2O => GMP + H+ + phosphate  (cytoplasm)
   Genes: YND1 [YER005W]

53. nucleoside diphosphatase (r_0790), EC 3.6.1.5
   H2O + UDP => H+ + phosphate + UMP  (cytoplasm)
   Genes: YND1 [YER005W]

54. nucleoside diphosphate kinase (r_0799), EC 2.7.4.6
   ATP + dTDP => ADP + dTTP  (cytoplasm)
   Genes: YNK1 [YKL067W]

55. nucleoside diphosphate kinase (r_0800), EC 2.7.4.6
   ATP + GDP => ADP + GTP  (cytoplasm)
   Genes: YNK1 [YKL067W]

56. nucleoside diphosphate kinase (r_0802), EC 2.7.4.6
   ATP + dIDP <=> ADP + dITP  (cytoplasm)
   Genes: YNK1 [YKL067W]

57. nucleoside diphosphate kinase (r_0803), EC 2.7.4.6
   ATP + dUDP <=> ADP + dUTP  (cytoplasm)
   Genes: YNK1 [YKL067W]

58. nucleoside triphosphatase (r_0804), EC 3.6.1.5
   GTP + H2O => GDP + H+ + phosphate  (cytoplasm)
   Genes: FUN12 [YAL035W] or DNM1 [YLL001W] or YND1 [YER005W]

59. nucleoside-diphosphate kinase (ATP:UDP) (r_0811), EC 2.7.4.6
   ATP + UDP => ADP + UTP  (cytoplasm)
   Genes: YNK1 [YKL067W]

60. nucleoside triphosphatase (r_0805), EC 3.6.1.5
   H2O + UTP => H+ + phosphate + UDP  (cytoplasm)
   Genes: YND1 [YER005W]

61. phosphoglucomutase (r_0888), EC 5.4.2.2
   D-glucose 6-phosphate <=> D-glucose 1-phosphate  (cytoplasm)
   Genes: PGM2 [YMR105C] or PGM1 [YKL127W]

62. purine-nucleoside phosphorylase (r_0943), EC 2.4.2.1, 2.4.2.28, 3.2.2.3
   nicotinamide ribose + phosphate => alpha-D-ribose 1-phosphate(2-) + H+ + nicotinamide  (cytoplasm)
   Genes: URH1 [YDR400W] and MEU1 [YLR017W] and PNP1 [YLR209C]

63. guanosine phosphorylase (r_0950), EC 2.4.2.1
   guanosine + phosphate <=> alpha-D-ribose 1-phosphate(2-) + guanine  (mitochondrion)
   Genes: PNP1 [YLR209C]

64. pyruvate kinase (r_0962), EC 2.7.1.40
   ADP + H+ + phosphoenolpyruvate => ATP + pyruvate  (cytoplasm)
   Genes: CDC19 [YAL038W] or PYK2 [YOR347C]

65. ribonucleotide reductase (r_0974), EC 1.17.4.1
   ADP + TRX1 => dADP + H2O + TRX1 disulphide  (cytoplasm)
   Genes: RNR1 [YER070W] or RNR4 [YGR180C] or RNR3 [YIL066C] or RNR2 [YJL026W]

66. ribonucleotide reductase (r_0975), EC 1.17.4.1
   ADP + TRX1 => dADP + H2O + TRX1 disulphide  (nucleus)
   Genes: RNR1 [YER070W] or RNR4 [YGR180C] or RNR3 [YIL066C] or RNR2 [YJL026W]

67. ribonucleotide reductase (r_0977), EC 1.17.4.1
   CDP + TRX1 => dCDP + H2O + TRX1 disulphide  (nucleus)
   Genes: RNR1 [YER070W] or RNR4 [YGR180C] or RNR3 [YIL066C] or RNR2 [YJL026W]

68. ribonucleotide reductase (r_0978), EC 1.17.4.1
   GDP + TRX1 => dGDP + H2O + TRX1 disulphide  (cytoplasm)
   Genes: RNR1 [YER070W] or RNR4 [YGR180C] or RNR3 [YIL066C] or RNR2 [YJL026W]

69. ribonucleotide reductase (r_0979), EC 1.17.4.1
   GDP + TRX1 => dGDP + H2O + TRX1 disulphide  (nucleus)
   Genes: RNR1 [YER070W] or RNR4 [YGR180C] or RNR3 [YIL066C] or RNR2 [YJL026W]

70. sulfate adenylyltransferase (r_1025), EC 2.7.7.4
   ATP + H+ + sulphate => 5'-adenylyl sulfate + diphosphate  (cytoplasm)
   Genes: MET3 [YJR010W]

71. adenylyl-sulfate kinase (r_0154), EC 2.7.1.25
   5'-adenylyl sulfate + ATP => 3'-phospho-5'-adenylyl sulfate + ADP + H+  (cytoplasm)
   Genes: MET14 [YKL001C]

72. sulfate adenylyltransferase (ADP) (r_1026), EC 2.7.7.5, 2.7.7.53
   ADP + H+ + sulphate => 5'-adenylyl sulfate + phosphate  (cytoplasm)
   Genes: APA1 [YCL050C]

73. nucleoside diphosphatase (r_0792), EC 3.6.1.5
   CDP + H2O => CMP + H+ + phosphate  (cytoplasm)
   Genes: YND1 [YER005W]

74. nucleoside diphosphatase (r_0793), EC 3.6.1.5
   H2O + IDP => H+ + IMP + phosphate  (cytoplasm)
   Genes: YND1 [YER005W]

75. nucleoside diphosphate kinase (r_0795), EC 2.7.4.6
   ATP + CDP => ADP + CTP  (cytoplasm)
   Genes: YNK1 [YKL067W]

76. nucleoside triphosphatase (r_0806), EC 3.6.1.5
   CTP + H2O => CDP + H+ + phosphate  (cytoplasm)
   Genes: YND1 [YER005W]

77. ribonucleotide reductase (r_0976), EC 1.17.4.1
   CDP + TRX1 => dCDP + H2O + TRX1 disulphide  (cytoplasm)
   Genes: RNR1 [YER070W] or RNR4 [YGR180C] or RNR3 [YIL066C] or RNR2 [YJL026W]

78. nucleoside diphosphate kinase (r_0797), EC 2.7.4.6
   ATP + dCDP => ADP + dCTP  (cytoplasm)
   Genes: YNK1 [YKL067W]

79. nucleoside diphosphate kinase (r_0801), EC 2.7.4.6
   ATP + IDP => ADP + ITP  (cytoplasm)
   Genes: YNK1 [YKL067W]

80. nucleoside triphosphatase (r_0807), EC 3.6.1.5
   H2O + ITP => H+ + IDP + phosphate  (cytoplasm)
   Genes: YND1 [YER005W]

Genes: PDE1, PDE2, ISN1, ADE6, AAH1, APT2, APT1, ADO1, AMD1, CYR1, FAP7, ADK1, ADK2, ADE13, ADE12, MET14, DAL2, DAL1, HNT2, APA2, APA1, PMP1, PMP2, PMA1, PMA2, YND1, GUK1, ADE8, GUA1, GUD1, HPT1, IMD2, IMD3, IMD4, ADE16, ADE17, YNK1, FUN12, DNM1, ADE57, PGM2, PGM1, PRM15, ADE1, ADE2, ADE4, PRS1, PRS2, PRS3, PRS4, PRS5, URH1, MEU1, PNP1, CDC19, PYK2, RNR1, RNR4, RNR3, RNR2, MET3, DAL3